One subsystem of MegaModel for ASV00030;seqs=1023078;samples=1476 from 1 members (ModelSEED/MicrobiomeNotebooks), a genome-scale metabolic model of an organism or community that the file does not name: 4 reactions and 6 genes.
The model file names no subsystems; reactions are grouped by the subsystem or pathway that their identifiers have in BiGG, VMH, KEGG or MetaCyc, so a group may be only a fragment of its pathway.

- ATP + L-glutamate + Ammonium -> ADP + L-glutamine + H+ + phosphate in the cytosol. Glutamine Synthetase (EC 6.3.1.2), encoded by g.239965.CDS.315 or g.239965.CDS.435.
- L-glutamine + H2O -> L-glutamate + Ammonium in the cytosol. glutaminase (EC 1.4.1.13, 1.4.7.1, 3.5.1.2, 3.5.1.38, 4.3.3.6, 6.3.4.2, 6.3.5.2, 6.3.5.4, 6.3.5.5), encoded by g.239965.CDS.443.
- L-glutamate + H2O + NADP+ <-> 2-Oxoglutarate + H+ + NADPH + Ammonium in the cytosol. glutamate dehydrogenase (NADP) (EC 1.4.1.4), encoded by g.239965.CDS.1314.
- 2 L-glutamate + NADP+ <-> 2-Oxoglutarate + L-glutamine + H+ + NADPH in the cytosol. L-Glutamate:NADP+ oxidoreductase (transaminating) (EC 1.4.1.13), encoded by g.239965.CDS.723 and g.239965.CDS.849.

Genes: g.239965.CDS.315, g.239965.CDS.435, g.239965.CDS.1314, g.239965.CDS.443, g.239965.CDS.723, g.239965.CDS.849

Subsystem: Glutamate metabolism